A KEGG organism pathway
Organism: Thalassospira sp. B30-1 (Prokaryotes > Bacteria > Alphaproteobacteria > Thalassospira)
The steps and any description are KEGG's general ones. This genome's genes are matched to them by orthology.
Only part of this genome's gene assignments is listed here.

Reaction sequence 1 (genes listed for only part of it):
1) Pyruvate => (S)-2-Acetolactate. (S)-2-Acetolactate + CO2 <=> 2 Pyruvate (R00226, EC 2.2.1.6). Catalysed by acetolactate synthase I/III small subunit: ilvN (IT971_16070).
2) (S)-2-Acetolactate <=> 3-Hydroxy-3-methyl-2-oxobutanoic acid (R05071, EC 1.1.1.86). Catalysed by ketol-acid reductoisomerase: ilvC (IT971_16075).
3) 3-Hydroxy-3-methyl-2-oxobutanoic acid <=> (R)-2,3-Dihydroxy-3-methylbutanoate. (R)-2,3-Dihydroxy-3-methylbutanoate + NADP+ <=> 3-Hydroxy-3-methyl-2-oxobutanoic acid + NADPH + H+ (R04440, EC 1.1.1.86). Catalysed by ketol-acid reductoisomerase: ilvC.
- Alternative to steps 2-3: (S)-2-Acetolactate => (R)-2,3-Dihydroxy-3-methylbutanoate. (R)-2,3-Dihydroxy-3-methylbutanoate + NADP+ <=> (S)-2-Acetolactate + NADPH + H+ (R04439, EC 1.1.1.86). Catalysed by ketol-acid reductoisomerase: ilvC.
4) (R)-2,3-Dihydroxy-3-methylbutanoate => 3-Methyl-2-oxobutanoic acid. (R)-2,3-Dihydroxy-3-methylbutanoate <=> 3-Methyl-2-oxobutanoic acid + H2O (R04441, EC 4.2.1.9). Catalysed by dihydroxy-acid dehydratase: ilvD (IT971_07010).
5) 3-Methyl-2-oxobutanoic acid => L-Valine. Reaction R01214.
6) New starting compound: 2-Oxobutanoate => (S)-2-Aceto-2-hydroxybutanoate. Pyruvate + 2-Oxobutanoate <=> (S)-2-Aceto-2-hydroxybutanoate + CO2 (R08648, EC 2.2.1.6). Catalysed by acetolactate synthase I/III small subunit: ilvN.
7) (S)-2-Aceto-2-hydroxybutanoate <=> (R)-3-Hydroxy-3-methyl-2-oxopentanoate (R05069, EC 1.1.1.86). Catalysed by ketol-acid reductoisomerase: ilvC.
8) (R)-3-Hydroxy-3-methyl-2-oxopentanoate <=> (R)-2,3-Dihydroxy-3-methylpentanoate. (R)-2,3-Dihydroxy-3-methylpentanoate + NADP+ <=> (R)-3-Hydroxy-3-methyl-2-oxopentanoate + NADPH + H+ (R05068, EC 1.1.1.86). Catalysed by ketol-acid reductoisomerase: ilvC.
9) (R)-2,3-Dihydroxy-3-methylpentanoate => (S)-3-Methyl-2-oxopentanoic acid. (R)-2,3-Dihydroxy-3-methylpentanoate <=> (S)-3-Methyl-2-oxopentanoic acid + H2O (R05070, EC 4.2.1.9). Catalysed by dihydroxy-acid dehydratase: ilvD.
10) (S)-3-Methyl-2-oxopentanoic acid => L-Isoleucine. Reaction R02199.

Reaction sequence 2 (genes listed for only part of it):
1) 3-Methyl-2-oxobutanoic acid + Acetyl-CoA => alpha-Isopropylmalate. Reaction R01213.
2) alpha-Isopropylmalate <=> (2R,3S)-3-Isopropylmalate. alpha-Isopropylmalate <=> 2-Isopropylmaleate + H2O (R03968, EC 4.2.1.33). Catalysed by 3-isopropylmalate/(R)-2-methylmalate dehydratase large subunit: leuC (IT971_01440); 3-isopropylmalate/(R)-2-methylmalate dehydratase small subunit: leuD (IT971_01430). Then: (2R,3S)-3-Isopropylmalate <=> 2-Isopropylmaleate + H2O (R04001, EC 4.2.1.33). Catalysed by 3-isopropylmalate/(R)-2-methylmalate dehydratase large subunit: leuC; 3-isopropylmalate/(R)-2-methylmalate dehydratase small subunit: leuD.
3) (2R,3S)-3-Isopropylmalate => 4-Methyl-2-oxopentanoate. (2R,3S)-3-Isopropylmalate + NAD+ <=> (2S)-2-Isopropyl-3-oxosuccinate + NADH + H+ (R04426, EC 1.1.1.85). Catalysed by 3-isopropylmalate dehydrogenase: leuB (IT971_01425). Then: 4-Methyl-2-oxopentanoate + CO2 <=> (2S)-2-Isopropyl-3-oxosuccinate (R01652). Non-enzymatic.

Reaction sequence 3 (genes listed for only part of it):
1) Pyruvate => (R)-2-Methylmalate. Reaction R07399.
2) (R)-2-Methylmalate => 2-Methylmaleate. (R)-2-Methylmalate <=> 2-Methylmaleate + H2O (R03896, EC 4.2.1.35). Catalysed by 3-isopropylmalate/(R)-2-methylmalate dehydratase large subunit: leuC; 3-isopropylmalate/(R)-2-methylmalate dehydratase small subunit: leuD.
3) 2-Methylmaleate => D-erythro-3-Methylmalate. 2-Methylmaleate + H2O <=> D-erythro-3-Methylmalate (R03898, EC 4.2.1.35). Catalysed by 3-isopropylmalate/(R)-2-methylmalate dehydratase large subunit: leuC; 3-isopropylmalate/(R)-2-methylmalate dehydratase small subunit: leuD.
4) D-erythro-3-Methylmalate => 2-Oxobutanoate. 2-Oxobutanoate + CO2 + NADH + H+ <=> D-erythro-3-Methylmalate + NAD+ (R00994, EC 1.1.1.85). Catalysed by 3-isopropylmalate dehydrogenase: leuB.

Further reactions:
- L-Threonine => 2-Oxobutanoate. L-Threonine <=> 2-Oxobutanoate + Ammonia (R00996, EC 4.3.1.19). Catalysed by threonine dehydratase: IT971_08660.

The pathway described above: Valine, leucine and isoleucine biosynthesis - Thalassospira sp. B30-1
KEGG pathway thad00290
Class: Metabolism > Amino acid metabolism

Modules complete in this genome:
- Valine/isoleucine biosynthesis, pyruvate => valine / 2-oxobutanoate => isoleucine (M00019)
- Isoleucine biosynthesis, threonine => 2-oxobutanoate => isoleucine (M00570)
- Leucine biosynthesis, 2-oxoisovalerate => 2-oxoisocaproate (M00432)
